Cardiolipin Biosynthesis CL(i-12:0/i-18:0/a-21:0/i-20:0) (SMP0053087, PW053995)

Organism: Homo sapiens
Category: Disease

Summary:
Cardiolipin (CL) is an important component of the inner mitochondrial membrane where it constitutes about 20% of the total lipid composition. It is essential for the optimal function of numerous enzymes that are involved in mitochondrial energy metabolism. (Wikipedia) Cardiolipin biosynthesis occurs mainly in the mitochondria, but there also exists an alternative synthesis route for CDP-diacylglycerol that takes place in the endoplasmic reticulum. This second route may supplement this pathway. All membrane-localized enzymes are coloured dark green in the image. First, dihydroxyacetone phosphate (or glycerone phosphate) from glycolysis is used by the cytosolic enzyme glycerol-3-phosphate dehydrogenase [NAD(+)] to synthesize sn-glycerol 3-phosphate. Second, the mitochondrial outer membrane enzyme glycerol-3-phosphate acyltransferase esterifies an acyl-group to the sn-1 position of sn-glycerol 3-phosphate to form 1-acyl-sn-glycerol 3-phosphate (lysophosphatidic acid or LPA). Third, the enzyme 1-acyl-sn-glycerol-3-phosphate acyltransferase converts LPA into phosphatidic acid (PA or 1,2-diacyl-sn-glycerol 3-phosphate) by esterifying an acyl-group to the sn-2 position of the glycerol backbone. PA is then transferred to the inner mitochondrial membrane to continue cardiolipin synthesis. Fourth, magnesium-dependent phosphatidate cytidylyltransferase catalyzes the conversion of PA into CDP-diacylglycerol. Fifth, CDP-diacylglycerol--glycerol-3-phosphate 3-phosphatidyltransferase synthesizes phosphatidylglycerophosphate (PGP). Sixth, phosphatidylglycerophosphatase and protein-tyrosine phosphatase dephosphorylates PGP to form phosphatidylglycerol (PG). Last, cardiolipin synthase catalyzes the synthesis of cardiolipin by transferring a phosphatidyl group from a second CDP-diacylglycerol to PG. It requires a divalent metal cation cofactor. Newly synthesized cardiolipins undergo remodeling, a process carried out by the enzyme tafazzin. A mutated tafazzin gene disrupts this post-synthetic remodeling and causes Barth syndrome (BTHS), an X-linked human disease (PMID: 16973164). BTHS patients seem to lack acyl specificity and consequently, many potential cardiolipin species can exist (PMID: 16226238).

Reactions:
1. NADH + Dihydroxyacetone phosphate + Hydrogen Ion => NAD + Glycerol 3-phosphate; catalyst: Glycerol-3-phosphate dehydrogenase [NAD(+)], cytoplasmic (GPD1)
2. Isododecanoyl-CoA + Glycerol 3-phosphate => Coenzyme A + LPA(i-12:0/0:0); catalyst: Glycerol-3-phosphate acyltransferase 1, mitochondrial (GPAM)
3. LPA(i-12:0/0:0) + Isooctadecanoyl-CoA => Coenzyme A + PA(i-12:0/i-18:0); catalyst: 1-acyl-sn-glycerol-3-phosphate acyltransferase epsilon (AGPAT5)
4. Cytidine triphosphate + PA(i-12:0/i-18:0) => CDP-DG(i-12:0/i-18:0) + Pyrophosphate; catalyst: Phosphatidate cytidylyltransferase 2 (CDS2); EC 2.7.7.41
5. CDP-DG(i-12:0/i-18:0) + Glycerol 3-phosphate => Cytidine monophosphate + PGP(i-12:0/i-18:0); catalyst: CDP-diacylglycerol--glycerol-3-phosphate 3-phosphatidyltransferase, mitochondrial (PGS1); EC 2.7.8.5
6. Water + PGP(i-12:0/i-18:0) => PG(i-12:0/i-18:0) + Phosphate; catalyst: Phosphatidylglycerophosphatase and protein-tyrosine phosphatase 1 (PTPMT1)
7. CDP-DG(a-21:0/i-20:0) + PG(i-12:0/i-18:0) => Cytidine monophosphate + CL(i-12:0/i-18:0/a-21:0/i-20:0); catalyst: Cardiolipin synthase (CRLS1)

Linked pathways:
Glycolysis via Dihydroxyacetone phosphate

Proteins:
Phosphatidate cytidylyltransferase 2 (CDS2, O95674); Cardiolipin synthase (CRLS1, Q9UJA2); CDP-diacylglycerol--glycerol-3-phosphate 3-phosphatidyltransferase, mitochondrial (PGS1, Q32NB8); Glycerol-3-phosphate acyltransferase 1, mitochondrial (GPAM, Q9HCL2); Glycerol-3-phosphate dehydrogenase [NAD(+)], cytoplasmic (GPD1, P21695); Phosphatidylglycerophosphatase and protein-tyrosine phosphatase 1 (PTPMT1, Q8WUK0); 1-acyl-sn-glycerol-3-phosphate acyltransferase epsilon (AGPAT5, Q9NUQ2)

Metabolites:
CDP-DG(a-21:0/i-20:0); CDP-DG(i-12:0/i-18:0); CL(i-12:0/i-18:0/a-21:0/i-20:0); Coenzyme A; Cytidine monophosphate; Cytidine triphosphate; Dihydroxyacetone phosphate; Glycerol 3-phosphate; Hydrogen Ion; Isododecanoyl-CoA; Isooctadecanoyl-CoA; LPA(i-12:0/0:0); NAD; NADH; PA(i-12:0/i-18:0); PG(i-12:0/i-18:0); PGP(i-12:0/i-18:0); Phosphate; Pyrophosphate; Water

References:
PMID 16678169, PMID 21173190, PMID 22409430, PMID 18238778, PMID 16460752, PMID 24549054, PMID 7772607, PMID 14702039, PMID 17974005